A KEGG organism pathway
Organism: Pseudomonas aeruginosa PAO1 (Prokaryotes > Bacteria > other Gammaproteobacteria > Pseudomonas)
The steps and any description are KEGG's general ones. This genome's genes are matched to them by orthology.

Reaction sequence 1:
1. Sulfate <=> Adenylyl sulfate. ATP + Sulfate <=> Diphosphate + Adenylyl sulfate (R00529, EC 2.7.7.4). Catalysed by bifunctional enzyme CysN/CysC: cysN (PA4442); sulfate adenylyltransferase subunit 2: cysD (PA4443).
2. Adenylyl sulfate => 3'-Phosphoadenylyl sulfate. ATP + Adenylyl sulfate <=> ADP + 3'-Phosphoadenylyl sulfate (R00509, EC 2.7.1.25). Catalysed by adenylylsulfate kinase: cysC (PA1393); bifunctional enzyme CysN/CysC: cysN.
3. 3'-Phosphoadenylyl sulfate => Sulfite. Thioredoxin + 3'-Phosphoadenylyl sulfate <=> Thioredoxin disulfide + Sulfite + Adenosine 3',5'-bisphosphate (R02021, EC 1.8.4.8). Catalysed by phosphoadenosine phosphosulfate reductase: cysH (PA1756).
4. Sulfite <=> Hydrogen sulfide. Hydrogen sulfide + 3 NADP+ + 3 H2O <=> Sulfite + 3 NADPH + 3 H+ (R00858, EC 1.8.1.2). Catalysed by sulfite reductase (NADPH) flavoprotein alpha-component: PA4513; sulfite reductase (NADPH) hemoprotein beta-component: cysI (PA1838), PA4130.

Reaction sequence 2:
1. L-Serine => O-Acetyl-L-serine. L-Serine + Acetyl-CoA <=> O-Acetyl-L-serine + CoA (R00586, EC 2.3.1.30). Catalysed by serine O-acetyltransferase: cysE (PA3816), PA2105.
2. O-Acetyl-L-serine + Hydrogen sulfide => L-Cysteine. O-Acetyl-L-serine + Hydrogen sulfide <=> L-Cysteine + Acetate (R00897, EC 2.5.1.47). Catalysed by cysteine synthase: PA1061, PA2104, cysK (PA2709).

Reaction sequence 3 (genes listed for only part of it):
1. S,S-Dimethyl-beta-propiothetin => 3-(Methylthio)propanoate. Reaction R10333. No gene is listed for this step.
2. 3-(Methylthio)propanoate => 3-(Methylthio)propanoyl-CoA. ATP + 3-(Methylthio)propanoate + CoA <=> AMP + Diphosphate + 3-(Methylthio)propanoyl-CoA (R10820, EC 6.2.1.44). Catalysed by 3-(methylthio)propionyl---CoA ligase: PA4198.
3. 3-(Methylthio)propanoyl-CoA => 3-(Methylthio)acryloyl-CoA. 3-(Methylthio)propanoyl-CoA + Acceptor <=> 3-(Methylthio)acryloyl-CoA + Reduced acceptor (R11130, EC 1.3.99.41). Catalysed by 3-(methylsulfanyl)propanoyl-CoA dehydrogenase: PA1284, PA0507, PA5187, PA4199, PA0508, PA0506.
4. 3-(Methylthio)acryloyl-CoA => Methanethiol + Acetaldehyde. Reaction R10936. No gene is listed for this step.

Further reactions:
* 3'-Phosphoadenylyl sulfate => Adenylyl sulfate. 3'-Phosphoadenylyl sulfate + H2O <=> Adenylyl sulfate + Orthophosphate (R00508, EC 3.1.3.7). Catalysed by 3'(2'), 5'-bisphosphate nucleotidase: cysQ (PA5175).
* O-Succinyl-L-homoserine + Hydrogen sulfide => Succinate + L-Homocysteine. O-Succinyl-L-homoserine + Hydrogen sulfide <=> L-Homocysteine + Succinate (R01288, EC 2.5.1.-). Catalysed by O-succinylhomoserine sulfhydrylase: metZ (PA3107).
* Hydrogen sulfide => Polysulfide. n Hydrogen sulfide + n Quinone <=> Polysulfide + n Hydroquinone (R10152, EC 1.8.5.4). Catalysed by sulfide:quinone oxidoreductase: PA2345, PA2566.
* Thiosulfate => Sulfite. Thiosulfate + Cyanide ion <=> Sulfite + Thiocyanate (R01931, EC 2.8.1.1). Catalysed by thiosulfate/3-mercaptopyruvate sulfurtransferase: PA1292, rhdA (PA4956); thiosulfate sulfurtransferase: PA0589.
* L-Homoserine => O-Succinyl-L-homoserine. Succinyl-CoA + L-Homoserine <=> CoA + O-Succinyl-L-homoserine (R01777, EC 2.3.1.46). Catalysed by homoserine O-acetyltransferase/O-succinyltransferase: metX (PA0390).
* Taurine => Sulfite. Taurine + 2-Oxoglutarate + Oxygen <=> Sulfite + Aminoacetaldehyde + Succinate + CO2 (R05320, EC 1.14.11.17). Catalysed by taurine dioxygenase: PA2310, tauD (PA3935).
* Alkanesulfonate => Sulfite. Alkanesulfonate + Reduced FMN + Oxygen <=> Aldehyde + FMN + Sulfite + H2O (R07210, EC 1.14.14.5). Catalysed by FMN reductase: msuE (PA2357), PA3446; alkanesulfonate monooxygenase: msuD (PA2356), PA3444, PA2600, PA2598.
* Dimethyl sulfone => Methanesulfonic acid. Dimethyl sulfone + 2 Reduced FMN + 2 Oxygen <=> Methanesulfonic acid + Formaldehyde + 2 FMN + 2 H2O (R10203, EC 1.14.14.35). Catalysed by dimethylsulfone monooxygenase: PA3954.
* Methanesulfonic acid => Sulfite. Methanesulfonic acid + Reduced FMN + Oxygen <=> FMN + Sulfite + H2O + Formaldehyde (R10206, EC 1.14.14.34, 1.14.14.5). Catalysed by FMN reductase: msuE, PA3446; alkanesulfonate monooxygenase: msuD, PA3444, PA2600, PA2598.

Other genes on the map:
* cysP (PA1493): sulfate ABC transporter substrate-binding protein [K02048]
* sbp (PA0283): sulfate-binding protein [K23163]
* cysT (PA0282): sulfate transporter CysT [K02046]
* cysW (PA0281): sulfate transporter CysW [K02047]
* cysA (PA0280): sulfate.thiosulfate ABC transporter ATP-binding protein CysA [K02045; EC 7.3.2.3]
* PA3938: taurine-binding protein [K15551]
* PA3936: taurine ABC transporter permease [K15552]
* PA3937: taurine ABC transporter ATP-binding protein [K10831; EC 7.6.2.7]
* PA3449: hypothetical protein [K15553]
* PA2595: hypothetical protein [K15553]
* PA2594: hypothetical protein [K15553]
* PA3445: hypothetical protein [K15553]
* PA0186: ABC transporter [K15553]
* PA2596: hypothetical protein [K15553]
* PA2599: hypothetical protein [K15553]
* PA2309: hypothetical protein [K15553]
* PA2296: hypothetical protein [K15553]
* PA3443: ABC transporter permease [K15554]
* PA3448: ABC transporter permease [K15554]
* PA0185: ABC transporter permease [K15554]
* PA2307: ABC transporter permease [K15554]
* PA2295: ABC transporter permease [K15554]
* PA3442: aliphatic sulfonates ABC transporter ATP-binding subunit [K15555; EC 7.6.2.14]
* PA0184: ABC transporter ATP-binding protein [K15555; EC 7.6.2.14]
* PA3447: ABC transporter ATP-binding protein [K15555; EC 7.6.2.14]
* PA2308: ABC transporter ATP-binding protein [K15555; EC 7.6.2.14]
* PA2294: ABC transporter ATP-binding protein [K15555; EC 7.6.2.14]

The pathway described above: Sulfur metabolism - Pseudomonas aeruginosa PAO1
KEGG pathway pae00920
Class: Metabolism > Energy metabolism

Sulfur is an essential element for life and the metabolism of organic sulfur compounds plays an important role in the global sulfur cycle. Sulfur occurs in various oxidation states ranging from +6 in sulfate to -2 in sulfide (H2S). Sulfate reduction can occur in both an energy consuming assimilatory pathway and an energy producing dissimilatory pathway. The assimilatory pathway, which is found in a wide range of organisms, produces reduced sulfur compounds for the biosynthesis of S-containing amino acids and does not lead to direct excretion of sulfide. In the dissimilatory pathway, which is restricted to obligatory anaerobic bacterial and archaeal lineages, sulfate (or sulfur) is the terminal electron acceptor of the respiratory chain producing large quantities of inorganic sulfide. Both pathways start from the activation of sulfate by reaction with ATP to form adenylyl sulfate (APS). In the assimilatory pathway APS is converted to 3'-phosphoadenylyl sulfate (PAPS) and then reduced to sulfite, and sulfite is further reduced to sulfide by the assimilatory sulfite reductase. In the dissimilatory pathway APS is directly reduced to sulfite, and sulfite is further reduced to sulfide by the dissimilatory sulfite reductase. The capacity for oxidation of sulfur is quite widespread among bacteria and archaea, comprising phototrophs and chemolithoautotrophs. The SOX (sulfur-oxidation) system is a well-known sulfur oxidation pathway and is found in both photosynthetic and non-photosynthetic sulfur-oxidizing bacteria. Green sulfur bacteria and purple sulfur bacteria carry out anoxygenic photosynthesis with reduced sulfur compounds such as sulfide and elemental sulfur, as well as thiosulfate (in some species with the SOX system), as the electron donor for photoautotrophic growth. In some chemolithoautotrophic sulfur oxidizers (such as Thiobacillus denitrificans), it has been suggested that dissimilatory sulfur reduction enzymes operate in the reverse direction, forming a sulfur oxidation pathway from sulfite to APS and then to sulfate.

Modules complete in this genome:
* Cysteine biosynthesis, serine => cysteine (M00021)
* Assimilatory sulfate reduction, sulfate => H2S (M00176)
